One subsystem of bin51.fa_assembly.RAST.mdl (vicru93/Community-scale-metabolic-modelling-in-AD), a genome-scale metabolic model of an organism or community that the file does not name: 11 reactions and 10 genes.
The model file names no subsystems; reactions are grouped by the subsystem or pathway that their identifiers have in BiGG, VMH, KEGG or MetaCyc, so a group may be only a fragment of its pathway.

1. Na+/Proline-L symporter
   L-Proline [extracellular space] + Na+ [extracellular space] <-> L-Proline [cytosol] + Na+ [cytosol]
   Genes: bin51.fa_assembly.RAST.CDS.912_mRNA and bin51.fa_assembly.RAST.CDS.912

2. Ammonia transport via diffusion
   NH3 [extracellular space] <-> NH3 [cytosol]
   Genes: bin51.fa_assembly.RAST.CDS.798 and bin51.fa_assembly.RAST.CDS.798_mRNA

3. potassium irreversible transport via proton symporter, EC 2.A.37.-.-
   H+ [extracellular space] + K+ [extracellular space] <-> H+ [cytosol] + K+ [cytosol]
   Genes: (bin51.fa_assembly.RAST.CDS.1715_mRNA and bin51.fa_assembly.RAST.CDS.1715) or (bin51.fa_assembly.RAST.CDS.435 and bin51.fa_assembly.RAST.CDS.435_mRNA)

4. Proton sodium antiport
   H+ [cytosol] + Na+ [extracellular space] <-> H+ [extracellular space] + Na+ [cytosol]
   Genes: bin51.fa_assembly.RAST.CDS.1499 and bin51.fa_assembly.RAST.CDS.1499_mRNA

5. O2 transport via diffusion
   O2 [extracellular space] -> O2 [cytosol]

6. Methanol diffusion
   Methanol [extracellular space] <-> Methanol [cytosol]

7. sulfite transport via diffusion (extracellular to periplasm)
   Sulfite [cytosol] <-> Sulfite [extracellular space]

8. Thiamine transporter
   H+ [extracellular space] + Thiamin [extracellular space] -> H+ [cytosol] + Thiamin [cytosol]

9. GABA-specific permease
   H+ [extracellular space] + 5-Aminolevulinate [extracellular space] -> H+ [cytosol] + 5-Aminolevulinate [cytosol]

10. NADP transporter
   NADP [extracellular space] -> NADP [cytosol]

11. Transport of a-ketoglutarate, extracellular, EC 2.A.1.6.-
   2-Oxoglutarate [extracellular space] + H+ [extracellular space] -> 2-Oxoglutarate [cytosol] + H+ [cytosol]

Subsystem: Transport, extracellular